Transport, periplasmatic in Escherichia coli P0304816 3 (part 2 of 6)
Subsystem of AGORA2 Escherichia coli P0304816 3, a genome-scale metabolic model of Escherichia coli P0304816 3, version 2.01. It holds 1144 reactions.

- Adenosylcobalamin [cytosol] → Adenosylcobalamin [periplasm]. Release of B12 by SIMPle Diffusion, periplasmatic, no gene assigned.
- 2-Oxoglutarate [extracellular space] ⇌ 2-Oxoglutarate [periplasm]. 2-Oxoglutarate diffusion extracellular to periplasm, no gene assigned.
- 2-Oxoglutarate [periplasm] + proton [periplasm] ⇌ 2-Oxoglutarate [cytosol] + proton [cytosol]. 2-oxoglutarate reversible transport via symport, periplasmatic, no gene assigned.
- L-alanyl-L-aspartate [extracellular space] ⇌ L-alanyl-L-aspartate [periplasm]. L-alanyl-L-aspartate diffusion extracellular to periplasm, no gene assigned.
- L-alanyl-L-aspartate [periplasm] + ATP [cytosol] + Water [cytosol] → ADP [cytosol] + L-alanyl-L-aspartate [cytosol] + proton [cytosol] + hydrogenphosphate [cytosol]. L-alanyl-L-aspartate transport via ABC system, periplasmatic, no gene assigned.
- L-alanyl-L-glutamine [extracellular space] ⇌ L-alanyl-L-glutamine [periplasm]. L-alanyl-L-glutamine diffusion extracellular to periplasm, no gene assigned.
- L-alanyl-L-glutamine [periplasm] + ATP [cytosol] + Water [cytosol] → ADP [cytosol] + L-alanyl-L-glutamine [cytosol] + proton [cytosol] + hydrogenphosphate [cytosol]. L-alanyl-L-glutamine transport via ABC system, periplasmatic, no gene assigned.
- L-alanyl-L-glutamate [extracellular space] ⇌ L-alanyl-L-glutamate [periplasm]. L-alanyl-L-glutamate diffusion extracellular to periplasm, no gene assigned.
- L-alanyl-L-glutamate [periplasm] + ATP [cytosol] + Water [cytosol] → ADP [cytosol] + L-alanyl-L-glutamate [cytosol] + proton [cytosol] + hydrogenphosphate [cytosol]. L-alanyl-L-glutamate transport via ABC system, periplasmatic, no gene assigned.
- L-alanylglycine [extracellular space] ⇌ L-alanylglycine [periplasm]. L-alanylglycine diffusion extracellular to periplasm, no gene assigned.
- L-alanylglycine [periplasm] + ATP [cytosol] + Water [cytosol] → ADP [cytosol] + L-alanylglycine [cytosol] + proton [cytosol] + hydrogenphosphate [cytosol]. L-alanylglycine transport via ABC system, periplasmatic, no gene assigned.
- L-alanyl-L-histidine [extracellular space] ⇌ L-alanyl-L-histidine [periplasm]. L-alanyl-L-histidine diffusion extracellular to periplasm, no gene assigned.
- L-alanyl-L-histidine [periplasm] + ATP [cytosol] + Water [cytosol] → ADP [cytosol] + L-alanyl-L-histidine [cytosol] + proton [cytosol] + hydrogenphosphate [cytosol]. L-alanyl-L-histidine transport via ABC system, periplasmatic, no gene assigned.
- L-alanyl-L-leucine [extracellular space] ⇌ L-alanyl-L-leucine [periplasm]. L-alanyl-L-leucine diffusion extracellular to periplasm, no gene assigned.
- L-alanyl-L-leucine [periplasm] + ATP [cytosol] + Water [cytosol] → ADP [cytosol] + L-alanyl-L-leucine [cytosol] + proton [cytosol] + hydrogenphosphate [cytosol]. L-alanyl-L-leucine transport via ABC system, periplasmatic, no gene assigned.
- L-alanyl-L-threonine [extracellular space] ⇌ L-alanyl-L-threonine [periplasm]. L-alanyl-L-threonine diffusion extracellular to periplasm, no gene assigned.
- L-alanyl-L-threonine [periplasm] + ATP [cytosol] + Water [cytosol] → ADP [cytosol] + L-alanyl-L-threonine [cytosol] + proton [cytosol] + hydrogenphosphate [cytosol]. L-alanyl-L-threonine transport via ABC system, periplasmatic, no gene assigned.
- D-alanine [extracellular space] ⇌ D-alanine [periplasm]. D-alanine diffusion extracellular to periplasm, no gene assigned.
- D-alanine [periplasm] + proton [periplasm] ⇌ D-alanine [cytosol] + proton [cytosol]. D-Alanine Transport via Proton Symport, periplasmatic, no gene assigned.
- L-alanine [extracellular space] ⇌ L-alanine [periplasm]. L-alanine diffusion extracellular to periplasm, no gene assigned.
- L-alanine [periplasm] ⇌ L-alanine [cytosol]. Transport of Alanine via Pat4, periplasmatic, no gene assigned.
- L-alanine [periplasm] + proton [periplasm] → L-alanine [cytosol] + proton [cytosol]. L-alanine transport in via proton symport, periplasmatic, no gene assigned.
- Allantoin [extracellular space] ⇌ Allantoin [periplasm]. Allantoin diffusion extracellular to periplasm, no gene assigned.
- Allantoin [periplasm] + proton [periplasm] ⇌ Allantoin [cytosol] + proton [cytosol]. Allatoin transport in via proton symport, periplasmatic, no gene assigned.
- 4-Hydroxyalprazolam Glucuronide [extracellular space] ⇌ 4-Hydroxyalprazolam Glucuronide [periplasm]. 4-Hydroxyalprazolam Glucuronide diffusion extracellular to periplasm, no gene assigned.
- 4-Hydroxyalprazolam Glucuronide [periplasm] + proton [periplasm] → 4-Hydroxyalprazolam Glucuronide [cytosol] + proton [cytosol]. Glucuronate transport in via proton symport 4-Hydroxyalprazolam Glucuronide, periplasmatic, no gene assigned.
- 4-Hydroxyalprazolam [cytosol] → 4-Hydroxyalprazolam [periplasm]. beta-glucuronidase reaction product export 4-Hydroxyalprazolam, periplasmatic, no gene assigned.
- 4-Hydroxyalprazolam [extracellular space] ⇌ 4-Hydroxyalprazolam [periplasm]. 4-Hydroxyalprazolam diffusion extracellular to periplasm, no gene assigned.
- Alpha-Hydroxyalprazolam Glucuronide [extracellular space] ⇌ Alpha-Hydroxyalprazolam Glucuronide [periplasm]. Alpha-Hydroxyalprazolam Glucuronide diffusion extracellular to periplasm, no gene assigned.
- Alpha-Hydroxyalprazolam Glucuronide [periplasm] + proton [periplasm] → Alpha-Hydroxyalprazolam Glucuronide [cytosol] + proton [cytosol]. Glucuronate transport in via proton symport Alpha-Hydroxyalprazolam Glucuronide, periplasmatic, no gene assigned.
- Alpha-Hydroxyalprazolam [cytosol] → Alpha-Hydroxyalprazolam [periplasm]. beta-glucuronidase reaction product export Alpha-Hydroxyalprazolam, periplasmatic, no gene assigned.
- Alpha-Hydroxyalprazolam [extracellular space] ⇌ Alpha-Hydroxyalprazolam [periplasm]. Alpha-Hydroxyalprazolam diffusion extracellular to periplasm, no gene assigned.
- Desmethylalfentanil Glucuronide (AM14 Glucuronide) [extracellular space] ⇌ Desmethylalfentanil Glucuronide (AM14 Glucuronide) [periplasm]. Desmethylalfentanil Glucuronide (AM14 Glucuronide) diffusion extracellular to periplasm, no gene assigned.
- Desmethylalfentanil Glucuronide (AM14 Glucuronide) [periplasm] + proton [periplasm] → Desmethylalfentanil Glucuronide (AM14 Glucuronide) [cytosol] + proton [cytosol]. Glucuronate transport in via proton symport Desmethylalfentanil Glucuronide (AM14 Glucuronide), periplasmatic, no gene assigned.
- Desmethylalfentanil (AM14) [cytosol] → Desmethylalfentanil (AM14) [periplasm]. beta-glucuronidase reaction product export Desmethylalfentanil (AM14), periplasmatic, no gene assigned.
- Desmethylalfentanil (AM14) [extracellular space] ⇌ Desmethylalfentanil (AM14) [periplasm]. Desmethylalfentanil (AM14) diffusion extracellular to periplasm, no gene assigned.
- AM1c (cyclosporine) [cytosol] → AM1c (cyclosporine) [periplasm]. beta-glucuronidase reaction product export AM1c (cyclosporine), periplasmatic, no gene assigned.
- AM1c (cyclosporine) [extracellular space] ⇌ AM1c (cyclosporine) [periplasm]. AM1c (cyclosporine) diffusion extracellular to periplasm, no gene assigned.
- AM1c-glucuronide (cyclosporine) [extracellular space] ⇌ AM1c-glucuronide (cyclosporine) [periplasm]. AM1c-glucuronide (cyclosporine) diffusion extracellular to periplasm, no gene assigned.
- AM1c-glucuronide (cyclosporine) [periplasm] + proton [periplasm] → AM1c-glucuronide (cyclosporine) [cytosol] + proton [cytosol]. Glucuronate transport in via proton symport AM1c-glucuronide (cyclosporine), periplasmatic, no gene assigned.
- N-(4-Hydroxyphenyl)Propanamide Glucuronide (AM5 Glucuronide) [extracellular space] ⇌ N-(4-Hydroxyphenyl)Propanamide Glucuronide (AM5 Glucuronide) [periplasm]. N-(4-Hydroxyphenyl)Propanamide Glucuronide (AM5 Glucuronide) diffusion extracellular to periplasm, no gene assigned.
- N-(4-Hydroxyphenyl)Propanamide Glucuronide (AM5 Glucuronide) [periplasm] + proton [periplasm] → N-(4-Hydroxyphenyl)Propanamide Glucuronide (AM5 Glucuronide) [cytosol] + proton [cytosol]. Glucuronate transport in via proton symport N-(4-Hydroxyphenyl)Propanamide Glucuronide (AM5 Glucuronide), periplasmatic, no gene assigned.
- N-(4-Hydroxyphenyl)Propanamide (AM5) [cytosol] → N-(4-Hydroxyphenyl)Propanamide (AM5) [periplasm]. beta-glucuronidase reaction product export N-(4-Hydroxyphenyl)Propanamide (AM5), periplasmatic, no gene assigned.
- N-(4-Hydroxyphenyl)Propanamide (AM5) [extracellular space] ⇌ N-(4-Hydroxyphenyl)Propanamide (AM5) [periplasm]. N-(4-Hydroxyphenyl)Propanamide (AM5) diffusion extracellular to periplasm, no gene assigned.
- Desmethylnoralfentanil Glucuronide (AM6 Glucuronide) [extracellular space] ⇌ Desmethylnoralfentanil Glucuronide (AM6 Glucuronide) [periplasm]. Desmethylnoralfentanil Glucuronide (AM6 Glucuronide) diffusion extracellular to periplasm, no gene assigned.
- Desmethylnoralfentanil Glucuronide (AM6 Glucuronide) [periplasm] + proton [periplasm] → Desmethylnoralfentanil Glucuronide (AM6 Glucuronide) [cytosol] + proton [cytosol]. Glucuronate transport in via proton symport Desmethylnoralfentanil Glucuronide (AM6 Glucuronide), periplasmatic, no gene assigned.
- Desmethylnoralfentanil (AM6) [cytosol] → Desmethylnoralfentanil (AM6) [periplasm]. beta-glucuronidase reaction product export Desmethylnoralfentanil (AM6), periplasmatic, no gene assigned.
- Desmethylnoralfentanil (AM6) [extracellular space] ⇌ Desmethylnoralfentanil (AM6) [periplasm]. Desmethylnoralfentanil (AM6) diffusion extracellular to periplasm, no gene assigned.
- Carboxylamiodarone Glucuronide (M19) [extracellular space] ⇌ Carboxylamiodarone Glucuronide (M19) [periplasm]. Carboxylamiodarone Glucuronide (M19) diffusion extracellular to periplasm, no gene assigned.
- Carboxylamiodarone Glucuronide (M19) [periplasm] + proton [periplasm] → Carboxylamiodarone Glucuronide (M19) [cytosol] + proton [cytosol]. Glucuronate transport in via proton symport Carboxylamiodarone Glucuronide (M19), periplasmatic, no gene assigned.
- Carboxylamiodarone (M12) [cytosol] → Carboxylamiodarone (M12) [periplasm]. beta-glucuronidase reaction product export Carboxylamiodarone (M12), periplasmatic, no gene assigned.
- Carboxylamiodarone (M12) [extracellular space] ⇌ Carboxylamiodarone (M12) [periplasm]. Carboxylamiodarone (M12) diffusion extracellular to periplasm, no gene assigned.
- Amiodarone Glucuronide (M16) [extracellular space] ⇌ Amiodarone Glucuronide (M16) [periplasm]. Amiodarone Glucuronide (M16) diffusion extracellular to periplasm, no gene assigned.
- Amiodarone Glucuronide (M16) [periplasm] + proton [periplasm] → Amiodarone Glucuronide (M16) [cytosol] + proton [cytosol]. Glucuronate transport in via proton symport Amiodarone Glucuronide (M16), periplasmatic, no gene assigned.
- Amiodarone [cytosol] → Amiodarone [periplasm]. beta-glucuronidase reaction product export Amiodarone, periplasmatic, no gene assigned.
- Amiodarone [extracellular space] ⇌ Amiodarone [periplasm]. Amiodarone diffusion extracellular to periplasm, no gene assigned.
- Amantadine M6 Glucuronide [extracellular space] ⇌ Amantadine M6 Glucuronide [periplasm]. Amantadine M6 Glucuronide diffusion extracellular to periplasm, no gene assigned.
- Amantadine M6 Glucuronide [periplasm] + proton [periplasm] → Amantadine M6 Glucuronide [cytosol] + proton [cytosol]. Glucuronate transport in via proton symport Amantadine M6 Glucuronide, periplasmatic, no gene assigned.
- Oxidation Product Of M3 M6 [cytosol] → Oxidation Product Of M3 M6 [periplasm]. beta-glucuronidase reaction product export Oxidation Product Of M3 M6, periplasmatic, no gene assigned.
- Oxidation Product Of M3 M6 [extracellular space] ⇌ Oxidation Product Of M3 M6 [periplasm]. Oxidation Product Of M3 M6 diffusion extracellular to periplasm, no gene assigned.
- 4-Aminobenzoylglycine Glucuronide [extracellular space] ⇌ 4-Aminobenzoylglycine Glucuronide [periplasm]. 4-Aminobenzoylglycine Glucuronide diffusion extracellular to periplasm, no gene assigned.
- 4-Aminobenzoylglycine Glucuronide [periplasm] + proton [periplasm] → 4-Aminobenzoylglycine Glucuronide [cytosol] + proton [cytosol]. Glucuronate transport in via proton symport 4-Aminobenzoylglycine Glucuronide, periplasmatic, no gene assigned.
- 4-Aminobenzoylglycine [cytosol] → 4-Aminobenzoylglycine [periplasm]. beta-glucuronidase reaction product export 4-Aminobenzoylglycine, periplasmatic, no gene assigned.
- 4-Aminobenzoylglycine [extracellular space] ⇌ 4-Aminobenzoylglycine [periplasm]. 4-Aminobenzoylglycine diffusion extracellular to periplasm, no gene assigned.
- 7-Amino Nitrozepam [extracellular space] ⇌ 7-Amino Nitrozepam [periplasm]. 7-Amino Nitrozepam diffusion extracellular to periplasm, no gene assigned.
- L-arabinose [extracellular space] ⇌ L-arabinose [periplasm]. L-arabinose diffusion extracellular to periplasm, no gene assigned.
- L-arabinose [periplasm] + ATP [cytosol] + Water [cytosol] → ADP [cytosol] + L-arabinose [cytosol] + proton [cytosol] + hydrogenphosphate [cytosol]. L-arabinose transport via ABC system, periplasmatic (EC 3.6.3.17), no gene assigned.
- Arbutin [extracellular space] ⇌ Arbutin [periplasm]. Arbutin diffusion extracellular to periplasm, no gene assigned.
- Arbutin [periplasm] + Phosphoenolpyruvate [cytosol] → Arbutin 6-phosphate [cytosol] + Pyruvate [cytosol]. arbutin transport via PEP:Pyr PTS, periplasmatic, no gene assigned.
- L-arginine [extracellular space] ⇌ L-arginine [periplasm]. L-arginine diffusion extracellular to periplasm, no gene assigned.
- L-arginine [periplasm] + Ornithine [cytosol] ⇌ L-arginine [cytosol] + Ornithine [periplasm]. Y+Lat2 Utilized Transport, periplasmatic, no gene assigned.
- ATP [cytosol] + Water [cytosol] + Ornithine [periplasm] → ADP [cytosol] + proton [cytosol] + Ornithine [cytosol] + hydrogenphosphate [cytosol]. ornithine transport via ABC system, periplasmatic (EC 3.6.3.21), no gene assigned.
- Ornithine [cytosol] + Putrescine [periplasm] ⇌ Ornithine [periplasm] + Putrescine [cytosol]. putrescine/ornithine antiporter, periplasmatic, no gene assigned.
- Ornithine [extracellular space] ⇌ Ornithine [periplasm]. Ornithine diffusion extracellular to periplasm, no gene assigned.
- Putrescine [cytosol] → Putrescine [periplasm]. putrescine excretion (cytosol to extracellular), periplasmatic, no gene assigned.
- ATP [cytosol] + Water [cytosol] + Putrescine [periplasm] → ADP [cytosol] + proton [cytosol] + hydrogenphosphate [cytosol] + Putrescine [cytosol]. Putrescine-ABC transport, periplasmatic (EC 3.6.3.31), no gene assigned.
- proton [periplasm] + Putrescine [periplasm] → proton [cytosol] + Putrescine [cytosol]. putrescine transport in via proton symport, periplasmatic, no gene assigned.
- Putrescine [extracellular space] ⇌ Putrescine [periplasm]. Putrescine diffusion extracellular to periplasm, no gene assigned.
- L-asparagine [extracellular space] ⇌ L-asparagine [periplasm]. L-asparagine diffusion extracellular to periplasm, no gene assigned.
- L-asparagine [periplasm] + proton [periplasm] ⇌ L-asparagine [cytosol] + proton [cytosol]. L-asparagine reversible transport via proton symport, periplasmatic, no gene assigned.
- arsenite [extracellular space] ⇌ arsenite [periplasm]. arsenite diffusion extracellular to periplasm, no gene assigned.
- arsenite [periplasm] ⇌ arsenite [cytosol]. arsenite transport via diffusion, periplasmatic, no gene assigned.
- arsenate [extracellular space] ⇌ arsenate [periplasm]. arsenate diffusion extracellular to periplasm, no gene assigned.
- arsenate [periplasm] ⇌ arsenate [cytosol]. Arsenate transport via permease, periplasmatic, no gene assigned.
- L-aspartate [extracellular space] ⇌ L-aspartate [periplasm]. L-aspartate diffusion extracellular to periplasm, no gene assigned.
- L-aspartate [periplasm] + ATP [cytosol] + Water [cytosol] → ADP [cytosol] + L-aspartate [cytosol] + proton [cytosol] + hydrogenphosphate [cytosol]. L-aspartate transport via ABC system, periplasmatic (EC 3.6.3.21), no gene assigned.
- L-aspartate [periplasm] + 2 proton [periplasm] → L-aspartate [cytosol] + 2 proton [cytosol]. Aspartate transport via proton symport (2 H) irreversible, periplasmatic, no gene assigned.
- L-aspartate [periplasm] + 3 proton [periplasm] → L-aspartate [cytosol] + 3 proton [cytosol]. L-asparate transport via proton symport (3 H), periplasmatic, no gene assigned.
- atorvastatin-acid [cytosol] → atorvastatin-acid [periplasm]. beta-glucuronidase reaction product export atorvastatin-acid, periplasmatic, no gene assigned.
- atorvastatin-acid [extracellular space] ⇌ atorvastatin-acid [periplasm]. atorvastatin-acid diffusion extracellular to periplasm, no gene assigned.
- atorvastatin-acyl-glucuronide / G2 [extracellular space] ⇌ atorvastatin-acyl-glucuronide / G2 [periplasm]. atorvastatin-acyl-glucuronide / G2 diffusion extracellular to periplasm, no gene assigned.
- atorvastatin-acyl-glucuronide / G2 [periplasm] + proton [periplasm] → atorvastatin-acyl-glucuronide / G2 [cytosol] + proton [cytosol]. Glucuronate transport in via proton symport atorvastatin-acyl-glucuronide / G2, periplasmatic, no gene assigned.
- atorvastatin-ether-glucuronide -G1 [extracellular space] ⇌ atorvastatin-ether-glucuronide -G1 [periplasm]. atorvastatin-ether-glucuronide -G1 diffusion extracellular to periplasm, no gene assigned.
- atorvastatin-ether-glucuronide -G1 [periplasm] + proton [periplasm] → atorvastatin-ether-glucuronide -G1 [cytosol] + proton [cytosol]. Glucuronate transport in via proton symport atorvastatin-ether-glucuronide -G1, periplasmatic, no gene assigned.
- atorvastatin-lactone-ether-glucuronide / G3 [extracellular space] ⇌ atorvastatin-lactone-ether-glucuronide / G3 [periplasm]. atorvastatin-lactone-ether-glucuronide / G3 diffusion extracellular to periplasm, no gene assigned.
- atorvastatin-lactone-ether-glucuronide / G3 [periplasm] + proton [periplasm] → atorvastatin-lactone-ether-glucuronide / G3 [cytosol] + proton [cytosol]. Glucuronate transport in via proton symport atorvastatin-lactone-ether-glucuronide / G3, periplasmatic, no gene assigned.
- atorvastatin-lactone [cytosol] → atorvastatin-lactone [periplasm]. beta-glucuronidase reaction product export atorvastatin-lactone, periplasmatic, no gene assigned.
- atorvastatin-lactone [extracellular space] ⇌ atorvastatin-lactone [periplasm]. atorvastatin-lactone diffusion extracellular to periplasm, no gene assigned.
- Bis-(P-Hydroxy-Phenyl)-Pyridyl-2-Methane Glucuronide [extracellular space] ⇌ Bis-(P-Hydroxy-Phenyl)-Pyridyl-2-Methane Glucuronide [periplasm]. Bis-(P-Hydroxy-Phenyl)-Pyridyl-2-Methane Glucuronide diffusion extracellular to periplasm, no gene assigned.
- Bis-(P-Hydroxy-Phenyl)-Pyridyl-2-Methane Glucuronide [periplasm] + proton [periplasm] → Bis-(P-Hydroxy-Phenyl)-Pyridyl-2-Methane Glucuronide [cytosol] + proton [cytosol]. Glucuronate transport in via proton symport Bis-(P-Hydroxy-Phenyl)-Pyridyl-2-Methane Glucuronide, periplasmatic, no gene assigned.
- (Bis-(P-Hydroxyphenyl)-Pyridyl-2-Methane [cytosol] → (Bis-(P-Hydroxyphenyl)-Pyridyl-2-Methane [periplasm]. beta-glucuronidase reaction product export (Bis-(P-Hydroxyphenyl)-Pyridyl-2-Methane, periplasmatic, no gene assigned.
- (Bis-(P-Hydroxyphenyl)-Pyridyl-2-Methane [extracellular space] ⇌ (Bis-(P-Hydroxyphenyl)-Pyridyl-2-Methane [periplasm]. (Bis-(P-Hydroxyphenyl)-Pyridyl-2-Methane diffusion extracellular to periplasm, no gene assigned.
- BILR 355 [cytosol] → BILR 355 [periplasm]. beta-glucuronidase reaction product export BILR 355, periplasmatic, no gene assigned.
- BILR 355 [extracellular space] ⇌ BILR 355 [periplasm]. BILR 355 diffusion extracellular to periplasm, no gene assigned.
- BILR M10 [extracellular space] ⇌ BILR M10 [periplasm]. BILR M10 diffusion extracellular to periplasm, no gene assigned.
- BILR M10 [periplasm] + proton [periplasm] → BILR M10 [cytosol] + proton [cytosol]. Glucuronate transport in via proton symport BILR M10, periplasmatic, no gene assigned.
- BILR M12 [extracellular space] ⇌ BILR M12 [periplasm]. BILR M12 diffusion extracellular to periplasm, no gene assigned.
- BILR M12 [periplasm] + proton [periplasm] → BILR M12 [cytosol] + proton [cytosol]. Glucuronate transport in via proton symport BILR M12, periplasmatic, no gene assigned.
- BILR M14 [cytosol] → BILR M14 [periplasm]. beta-glucuronidase reaction product export BILR M14, periplasmatic, no gene assigned.
- BILR M14 [extracellular space] ⇌ BILR M14 [periplasm]. BILR M14 diffusion extracellular to periplasm, no gene assigned.
- BILR M15 [extracellular space] ⇌ BILR M15 [periplasm]. BILR M15 diffusion extracellular to periplasm, no gene assigned.
- BILR M15 [periplasm] + proton [periplasm] → BILR M15 [cytosol] + proton [cytosol]. Glucuronate transport in via proton symport BILR M15, periplasmatic, no gene assigned.
- BILR M16 [extracellular space] ⇌ BILR M16 [periplasm]. BILR M16 diffusion extracellular to periplasm, no gene assigned.
- BILR M16 [periplasm] + proton [periplasm] → BILR M16 [cytosol] + proton [cytosol]. Glucuronate transport in via proton symport BILR M16, periplasmatic, no gene assigned.
- BILR M7 [cytosol] → BILR M7 [periplasm]. beta-glucuronidase reaction product export BILR M7, periplasmatic, no gene assigned.
- BILR M7 [extracellular space] ⇌ BILR M7 [periplasm]. BILR M7 diffusion extracellular to periplasm, no gene assigned.
- Bosentan Glucuronide [extracellular space] ⇌ Bosentan Glucuronide [periplasm]. Bosentan Glucuronide diffusion extracellular to periplasm, no gene assigned.
- Bosentan Glucuronide [periplasm] + proton [periplasm] → Bosentan Glucuronide [cytosol] + proton [cytosol]. Glucuronate transport in via proton symport Bosentan Glucuronide, periplasmatic, no gene assigned.
- Bosentan [cytosol] → Bosentan [periplasm]. beta-glucuronidase reaction product export Bosentan, periplasmatic, no gene assigned.
- Bosentan [extracellular space] ⇌ Bosentan [periplasm]. Bosentan diffusion extracellular to periplasm, no gene assigned.
- Biotin [extracellular space] ⇌ Biotin [periplasm]. Biotin diffusion extracellular to periplasm, no gene assigned.
- Biotin [periplasm] ⇌ Biotin [cytosol]. Biotin uptake via permease (reversible), periplasmatic, no gene assigned.
- butanesulfonate [extracellular space] ⇌ butanesulfonate [periplasm]. butanesulfonate diffusion extracellular to periplasm, no gene assigned.
- ATP [cytosol] + butanesulfonate [periplasm] + Water [cytosol] → ADP [cytosol] + butanesulfonate [cytosol] + proton [cytosol] + hydrogenphosphate [cytosol]. butanesulfonate transport via ABC system, periplasmatic, no gene assigned.
- Benzamide [periplasm] + proton [periplasm] ⇌ Benzamide [cytosol] + proton [cytosol]. Benzamide transport via proton symport, periplasm, no gene assigned.
- Benzoic Acid Glucuronide [extracellular space] ⇌ Benzoic Acid Glucuronide [periplasm]. Benzoic Acid Glucuronide diffusion extracellular to periplasm, no gene assigned.
- Benzoic Acid Glucuronide [periplasm] + proton [periplasm] → Benzoic Acid Glucuronide [cytosol] + proton [cytosol]. Glucuronate transport in via proton symport Benzoic Acid Glucuronide, periplasmatic, no gene assigned.
- benzoate [cytosol] → benzoate [periplasm]. beta-glucuronidase reaction product export Benzoate, periplasmatic, no gene assigned.
- benzoate [extracellular space] ⇌ benzoate [periplasm]. benzoate diffusion extracellular to periplasm, no gene assigned.
- chenodeoxycholate [extracellular space] ⇌ chenodeoxycholate [periplasm]. chenodeoxycholate diffusion extracellular to periplasm, no gene assigned.
- chenodeoxycholate [periplasm] + proton [periplasm] ⇌ chenodeoxycholate [cytosol] + proton [cytosol]. Bile acid transport, chenodeoxycholate, periplasmatic, no gene assigned.
- calcium(2+) [extracellular space] ⇌ calcium(2+) [periplasm]. calcium(2+) diffusion extracellular to periplasm (EC 3.6.3.8), no gene assigned.
- calcium(2+) [periplasm] + proton [cytosol] → calcium(2+) [cytosol] + proton [periplasm]. Calcium transport via proton antiport, irreversible, periplasmatic, no gene assigned.
- S-carboxy ibuprofen glucuronide [extracellular space] ⇌ S-carboxy ibuprofen glucuronide [periplasm]. S-carboxy ibuprofen glucuronide diffusion extracellular to periplasm, no gene assigned.
- S-carboxy ibuprofen glucuronide [periplasm] + proton [periplasm] → S-carboxy ibuprofen glucuronide [cytosol] + proton [cytosol]. Glucuronate transport in via proton symport (in),S-carboxy ibuprofen glucuronide, periplasmatic, no gene assigned.
- S-carboxy ibuprofen [cytosol] → S-carboxy ibuprofen [periplasm]. beta-glucuronidase reaction product export,S-carboxy ibuprofen, periplasmatic, no gene assigned.
- S-carboxy ibuprofen [extracellular space] ⇌ S-carboxy ibuprofen [periplasm]. S-carboxy ibuprofen diffusion extracellular to periplasm, no gene assigned.
- Cob(I)alamin [extracellular space] ⇌ Cob(I)alamin [periplasm]. Cob(I)alamin diffusion extracellular to periplasm, no gene assigned.
- ATP [cytosol] + Cob(I)alamin [periplasm] + Water [cytosol] → ADP [cytosol] + Cob(I)alamin [cytosol] + proton [cytosol] + hydrogenphosphate [cytosol]. Cob(1)alamin transport via ABC system, periplasmatic (EC 3.6.3.33), no gene assigned.
- Cob(I)alamin [cytosol] → Cob(I)alamin [periplasm]. Cobalamin secretion, periplasmatic, no gene assigned.
- Cob(II)alamin [extracellular space] ⇌ Cob(II)alamin [periplasm]. Cob(II)alamin diffusion extracellular to periplasm, no gene assigned.
- ATP [cytosol] + Cob(II)alamin [periplasm] + Water [cytosol] → ADP [cytosol] + Cob(II)alamin [cytosol] + proton [cytosol] + hydrogenphosphate [cytosol]. Cob(II)alamin transport via ABC system, periplasmatic, no gene assigned.
- Carbamazepine Glucuronide [extracellular space] ⇌ Carbamazepine Glucuronide [periplasm]. Carbamazepine Glucuronide diffusion extracellular to periplasm, no gene assigned.
- Carbamazepine Glucuronide [periplasm] + proton [periplasm] → Carbamazepine Glucuronide [cytosol] + proton [cytosol]. Glucuronate transport in via proton symport Carbamazepine Glucuronide, periplasmatic, no gene assigned.
- Carbamazepine [cytosol] → Carbamazepine [periplasm]. beta-glucuronidase reaction product export Carbamazepine, periplasmatic, no gene assigned.
- Carbamazepine [extracellular space] ⇌ Carbamazepine [periplasm]. Carbamazepine diffusion extracellular to periplasm, no gene assigned.
- ATP [cytosol] + Cadmium [cytosol] + Water [cytosol] → ADP [cytosol] + Cadmium [periplasm] + proton [cytosol] + hydrogenphosphate [cytosol]. cadmium transport out via ABC system, periplasmatic, no gene assigned.
- Cadmium [extracellular space] ⇌ Cadmium [periplasm]. Cadmium diffusion extracellular to periplasm, no gene assigned.
- CD6168 Glucuronide [extracellular space] ⇌ CD6168 Glucuronide [periplasm]. CD6168 Glucuronide diffusion extracellular to periplasm, no gene assigned.
- CD6168 Glucuronide [periplasm] + proton [periplasm] → CD6168 Glucuronide [cytosol] + proton [cytosol]. Glucuronate transport in via proton symport CD6168 Glucuronide, periplasmatic, no gene assigned.
- CD6168 [cytosol] → CD6168 [periplasm]. beta-glucuronidase reaction product export CD6168, periplasmatic, no gene assigned.
- CD6168 [extracellular space] ⇌ CD6168 [periplasm]. CD6168 diffusion extracellular to periplasm, no gene assigned.
- cellobiose [extracellular space] ⇌ cellobiose [periplasm]. cellobiose diffusion extracellular to periplasm, no gene assigned.
- cellobiose [periplasm] + Phosphoenolpyruvate [cytosol] → 6-Phospho-beta-D-glucosyl-(1,4)-D-glucose [cytosol] + Pyruvate [cytosol]. cellobiose transport via PEPPyr PTS, periplasmatic, no gene assigned.
- L-cysteinylglycine [extracellular space] ⇌ L-cysteinylglycine [periplasm]. L-cysteinylglycine diffusion extracellular to periplasm, no gene assigned.
- ATP [cytosol] + L-cysteinylglycine [periplasm] + Water [cytosol] → ADP [cytosol] + L-cysteinylglycine [cytosol] + proton [cytosol] + hydrogenphosphate [cytosol]. L-cysteinylglycine transport via ABC system, periplasmatic, no gene assigned.
- Chloramphenicol 3-Glucuronide [extracellular space] ⇌ Chloramphenicol 3-Glucuronide [periplasm]. Chloramphenicol 3-Glucuronide diffusion extracellular to periplasm, no gene assigned.
- Chloramphenicol 3-Glucuronide [periplasm] + proton [periplasm] → Chloramphenicol 3-Glucuronide [cytosol] + proton [cytosol]. Glucuronate transport in via proton symport Chloramphenicol 3-Glucuronide, periplasmatic, no gene assigned.
- Chloramphenicol [cytosol] → Chloramphenicol [periplasm]. beta-glucuronidase reaction product export Chloramphenicol, periplasmatic, no gene assigned.
- Chloramphenicol [extracellular space] ⇌ Chloramphenicol [periplasm]. Chloramphenicol diffusion extracellular to periplasm, no gene assigned.
- Cholate [extracellular space] ⇌ Cholate [periplasm]. Cholate diffusion extracellular to periplasm, no gene assigned.
- Cholate [periplasm] + proton [periplasm] ⇌ Cholate [cytosol] + proton [cytosol]. Bile acid transport, cholate, periplasmatic, no gene assigned.
- Choline [extracellular space] ⇌ Choline [periplasm]. Choline diffusion extracellular to periplasm, no gene assigned.
- Choline [periplasm] + proton [periplasm] ⇌ Choline [cytosol] + proton [cytosol]. choline transport via proton symport, reversible, periplasmatic, no gene assigned.
- Citrate [extracellular space] ⇌ Citrate [periplasm]. Citrate diffusion extracellular to periplasm, no gene assigned.
- Citrate [periplasm] + Succinate [cytosol] ⇌ Citrate [cytosol] + Succinate [periplasm]. Citrate transport via succinate antiport, periplasmatic, no gene assigned.
- 2 proton [periplasm] + Succinate [periplasm] → 2 proton [cytosol] + Succinate [cytosol]. succinate transport via proton symport (2 H), periplasmatic, no gene assigned.
- Succinate [cytosol] ⇌ Succinate [periplasm]. Succinate transport via diffusion, periplasmatic, no gene assigned.
- 3 proton [periplasm] + Succinate [periplasm] → 3 proton [cytosol] + Succinate [cytosol]. Succintate transport via proton symport (3 H), periplasmatic, no gene assigned.
- Succinate [extracellular space] ⇌ Succinate [periplasm]. Succinate diffusion extracellular to periplasm, no gene assigned.
- Carboxycelecoxib Glucuronide [extracellular space] ⇌ Carboxycelecoxib Glucuronide [periplasm]. Carboxycelecoxib Glucuronide diffusion extracellular to periplasm, no gene assigned.
- Carboxycelecoxib Glucuronide [periplasm] + proton [periplasm] → Carboxycelecoxib Glucuronide [cytosol] + proton [cytosol]. Glucuronate transport in via proton symport Carboxycelecoxib Glucuronide, periplasmatic, no gene assigned.
- Carboxycelecoxib [cytosol] → Carboxycelecoxib [periplasm]. beta-glucuronidase reaction product export Carboxycelecoxib, periplasmatic, no gene assigned.
- Carboxycelecoxib [extracellular space] ⇌ Carboxycelecoxib [periplasm]. Carboxycelecoxib diffusion extracellular to periplasm, no gene assigned.
- Celecoxib Glucuronide [extracellular space] ⇌ Celecoxib Glucuronide [periplasm]. Celecoxib Glucuronide diffusion extracellular to periplasm, no gene assigned.
- Celecoxib Glucuronide [periplasm] + proton [periplasm] → Celecoxib Glucuronide [cytosol] + proton [cytosol]. Glucuronate transport in via proton symport Celecoxib Glucuronide, periplasmatic, no gene assigned.
- Celecoxib [cytosol] → Celecoxib [periplasm]. beta-glucuronidase reaction product export Celecoxib, periplasmatic, no gene assigned.
- Celecoxib [extracellular space] ⇌ Celecoxib [periplasm]. Celecoxib diffusion extracellular to periplasm, no gene assigned.
- Clopidogrel Carboxylic Acid [cytosol] → Clopidogrel Carboxylic Acid [periplasm]. beta-glucuronidase reaction product export Clopidogrel Carboxylic Acid, periplasmatic, no gene assigned.
- Clopidogrel Carboxylic Acid [extracellular space] ⇌ Clopidogrel Carboxylic Acid [periplasm]. Clopidogrel Carboxylic Acid diffusion extracellular to periplasm, no gene assigned.
- Clopidogrel Acyl-Beta-D-Glucuronide [extracellular space] ⇌ Clopidogrel Acyl-Beta-D-Glucuronide [periplasm]. Clopidogrel Acyl-Beta-D-Glucuronide diffusion extracellular to periplasm, no gene assigned.
- Clopidogrel Acyl-Beta-D-Glucuronide [periplasm] + proton [periplasm] → Clopidogrel Acyl-Beta-D-Glucuronide [cytosol] + proton [cytosol]. Glucuronate transport in via proton symport Clopidogrel Acyl-Beta-D-Glucuronide, periplasmatic, no gene assigned.
- Chloride [extracellular space] ⇌ Chloride [periplasm]. Chloride diffusion extracellular to periplasm, no gene assigned.
- Chloride [periplasm] ⇌ Chloride [cytosol]. Major Facilitator(MFS) TCDB:2.A.1.14.6, periplasmatic, no gene assigned.
- Carbon dioxide [extracellular space] ⇌ Carbon dioxide [periplasm]. carbon dioxide diffusion extracellular to periplasm, no gene assigned.
- Carbon dioxide [periplasm] ⇌ Carbon dioxide [cytosol]. CO2 Transporter via Diffusion, periplasmatic, no gene assigned.
- Co2+ [extracellular space] ⇌ Co2+ [periplasm]. Co2+ diffusion extracellular to periplasm, no gene assigned.
- Co2+ [cytosol] ⇌ Co2+ [periplasm]. cobalt transport in/out via permease (no H+), periplasmatic, no gene assigned.
- L-Carnitine [extracellular space] ⇌ L-Carnitine [periplasm]. L-Carnitine diffusion extracellular to periplasm, no gene assigned.
- L-Carnitine [periplasm] + gamma-butyrobetaine [cytosol] ⇌ L-Carnitine [cytosol] + gamma-butyrobetaine [periplasm]. Carnitine/butyrobetaine antiporter, periplasmatic, no gene assigned.
- gamma-butyrobetaine [extracellular space] ⇌ gamma-butyrobetaine [periplasm]. gamma-butyrobetaine diffusion extracellular to periplasm, no gene assigned.
- cerivastatin-M1 [cytosol] → cerivastatin-M1 [periplasm]. beta-glucuronidase reaction product export cerivastatin-M1, periplasmatic, no gene assigned.
- cerivastatin-M1 [extracellular space] ⇌ cerivastatin-M1 [periplasm]. cerivastatin-M1 diffusion extracellular to periplasm, no gene assigned.
- cerivastatin-M23 [cytosol] → cerivastatin-M23 [periplasm]. beta-glucuronidase reaction product export cerivastatin-M23, periplasmatic, no gene assigned.
- cerivastatin-M23 [extracellular space] ⇌ cerivastatin-M23 [periplasm]. cerivastatin-M23 diffusion extracellular to periplasm, no gene assigned.
- cytosine [extracellular space] ⇌ cytosine [periplasm]. cytosine diffusion extracellular to periplasm, no gene assigned.
- cytosine [periplasm] + proton [periplasm] → cytosine [cytosol] + proton [cytosol]. cytosine transport in via proton symport, periplasmatic, no gene assigned.